Pathway: Biosynthesis of secondary metabolites - Bradyrhizobium roseum (part 1 of 3)
KEGG pathway bros01110
Organism: Bradyrhizobium roseum (Prokaryotes > Bacteria > Alphaproteobacteria > Bradyrhizobium)
Projected from a reference pathway through KEGG orthologs, so not all of it need apply to this organism.
Only part of this genome's gene assignments is listed here.
Class: Pathway map

Valine/isoleucine biosynthesis, pyruvate => valine / 2-oxobutanoate => isoleucine (module M00019, complete in this genome)
1. Pyruvate <=> (S)-2-Acetolactate. (S)-2-Acetolactate + CO2 <=> 2 Pyruvate (R00226, EC 2.2.1.6). Catalysed by acetolactate synthase I/II/III large subunit: QUH67_07115, QUH67_11790, QUH67_18235, QUH67_23135, QUH67_27845, QUH67_30685, QUH67_31445; acetolactate synthase I/III small subunit: ilvN (QUH67_27835).
2. (S)-2-Acetolactate <=> 3-Hydroxy-3-methyl-2-oxobutanoic acid (R05071, EC 1.1.1.86). Catalysed by ketol-acid reductoisomerase: ilvC (QUH67_27820).
3. 3-Hydroxy-3-methyl-2-oxobutanoic acid <=> (R)-2,3-Dihydroxy-3-methylbutanoate. (R)-2,3-Dihydroxy-3-methylbutanoate + NADP+ <=> 3-Hydroxy-3-methyl-2-oxobutanoic acid + NADPH + H+ (R04440, EC 1.1.1.86). Catalysed by ketol-acid reductoisomerase: ilvC.
  Alternative to steps 2-3: (S)-2-Acetolactate => (R)-2,3-Dihydroxy-3-methylbutanoate. (R)-2,3-Dihydroxy-3-methylbutanoate + NADP+ <=> (S)-2-Acetolactate + NADPH + H+ (R04439, EC 1.1.1.86). Catalysed by ketol-acid reductoisomerase: ilvC.
4. (R)-2,3-Dihydroxy-3-methylbutanoate <=> 3-Methyl-2-oxobutanoic acid. (R)-2,3-Dihydroxy-3-methylbutanoate <=> 3-Methyl-2-oxobutanoic acid + H2O (R04441, EC 4.2.1.9). Catalysed by dihydroxy-acid dehydratase: ilvD (QUH67_17020), QUH67_20405, ilvD (QUH67_32830).
5. 3-Methyl-2-oxobutanoic acid <=> L-Valine. L-Valine + 2-Oxoglutarate <=> 3-Methyl-2-oxobutanoic acid + L-Glutamate (R01214, EC 2.6.1.42). Catalysed by branched-chain amino acid aminotransferase: QUH67_29900.
6. New starting compound: 2-Oxobutanoate <=> (S)-2-Aceto-2-hydroxybutanoate. Pyruvate + 2-Oxobutanoate <=> (S)-2-Aceto-2-hydroxybutanoate + CO2 (R08648, EC 2.2.1.6). Catalysed by acetolactate synthase I/II/III large subunit: QUH67_07115, QUH67_11790, QUH67_18235, QUH67_23135, QUH67_27845, QUH67_30685, QUH67_31445; acetolactate synthase I/III small subunit: ilvN.
7. (S)-2-Aceto-2-hydroxybutanoate <=> (R)-3-Hydroxy-3-methyl-2-oxopentanoate (R05069, EC 1.1.1.86). Catalysed by ketol-acid reductoisomerase: ilvC.
8. (R)-3-Hydroxy-3-methyl-2-oxopentanoate <=> (R)-2,3-Dihydroxy-3-methylpentanoate. (R)-2,3-Dihydroxy-3-methylpentanoate + NADP+ <=> (R)-3-Hydroxy-3-methyl-2-oxopentanoate + NADPH + H+ (R05068, EC 1.1.1.86). Catalysed by ketol-acid reductoisomerase: ilvC.
9. (R)-2,3-Dihydroxy-3-methylpentanoate <=> (S)-3-Methyl-2-oxopentanoic acid. (R)-2,3-Dihydroxy-3-methylpentanoate <=> (S)-3-Methyl-2-oxopentanoic acid + H2O (R05070, EC 4.2.1.9). Catalysed by dihydroxy-acid dehydratase: ilvD, QUH67_20405.
10. (S)-3-Methyl-2-oxopentanoic acid <=> L-Isoleucine. L-Isoleucine + 2-Oxoglutarate <=> (S)-3-Methyl-2-oxopentanoic acid + L-Glutamate (R02199, EC 2.6.1.42). Catalysed by branched-chain amino acid aminotransferase: QUH67_29900.

Histidine biosynthesis, PRPP => histidine (module M00026, complete in this genome)
1. 5-Phospho-alpha-D-ribose 1-diphosphate <=> 1-(5-Phospho-D-ribosyl)-ATP. 1-(5-Phospho-D-ribosyl)-ATP + Diphosphate <=> ATP + 5-Phospho-alpha-D-ribose 1-diphosphate (R01071, EC 2.4.2.17). Catalysed by ATP phosphoribosyltransferase: hisG (QUH67_30215); ATP phosphoribosyltransferase regulatory subunit: QUH67_30210.
2. 1-(5-Phospho-D-ribosyl)-ATP <=> Phosphoribosyl-AMP. 1-(5-Phospho-D-ribosyl)-ATP + H2O <=> Phosphoribosyl-AMP + Diphosphate (R04035, EC 3.6.1.31). Catalysed by phosphoribosyl-ATP pyrophosphohydrolase: QUH67_01235, hisE (QUH67_31835).
3. Phosphoribosyl-AMP <=> 5-(5-Phospho-D-ribosylaminoformimino)-1-(5-phosphoribosyl)-imidazole-4-carboxamide. Phosphoribosyl-AMP + H2O <=> 5-(5-Phospho-D-ribosylaminoformimino)-1-(5-phosphoribosyl)-imidazole-4-carboxamide (R04037, EC 3.5.4.19). Catalysed by phosphoribosyl-AMP cyclohydrolase: hisI (QUH67_23640).
4. 5-(5-Phospho-D-ribosylaminoformimino)-1-(5-phosphoribosyl)-imidazole-4-carboxamide <=> N-(5'-Phospho-D-1'-ribulosylformimino)-5-amino-1-(5''-phospho-D-ribosyl)-4-imidazolecarboxamide (R04640, EC 5.3.1.16). Catalysed by phosphoribosylformimino-5-aminoimidazole carboxamide ribotide isomerase: hisA (QUH67_01225).
5. N-(5'-Phospho-D-1'-ribulosylformimino)-5-amino-1-(5''-phospho-D-ribosyl)-4-imidazolecarboxamide <=> D-erythro-1-(Imidazol-4-yl)glycerol 3-phosphate. N-(5'-Phospho-D-1'-ribulosylformimino)-5-amino-1-(5''-phospho-D-ribosyl)-4-imidazolecarboxamide + L-Glutamine <=> D-erythro-1-(Imidazol-4-yl)glycerol 3-phosphate + 1-(5'-Phosphoribosyl)-5-amino-4-imidazolecarboxamide + L-Glutamate (R04558, EC 4.3.2.10). Catalysed by imidazole glycerol-phosphate synthase subunit HisF: hisF (QUH67_01230), QUH67_25855; imidazole glycerol-phosphate synthase subunit HisH: hisH (QUH67_01220), hisH (QUH67_25860).
6. D-erythro-1-(Imidazol-4-yl)glycerol 3-phosphate <=> 3-(Imidazol-4-yl)-2-oxopropyl phosphate. D-erythro-1-(Imidazol-4-yl)glycerol 3-phosphate <=> 3-(Imidazol-4-yl)-2-oxopropyl phosphate + H2O (R03457, EC 4.2.1.19). Catalysed by imidazoleglycerol-phosphate dehydratase: hisB (QUH67_01210).
7. 3-(Imidazol-4-yl)-2-oxopropyl phosphate <=> L-Histidinol phosphate. L-Histidinol phosphate + 2-Oxoglutarate <=> 3-(Imidazol-4-yl)-2-oxopropyl phosphate + L-Glutamate (R03243, EC 2.6.1.9). Catalysed by histidinol-phosphate aminotransferase: hisC (QUH67_19540), hisC (QUH67_31340).
8. L-Histidinol phosphate <=> L-Histidinol. L-Histidinol phosphate + H2O <=> L-Histidinol + Orthophosphate (R03013, EC 3.1.3.15). Catalysed by histidinol-phosphatase: hisN (QUH67_30715).
9. L-Histidinol <=> L-Histidinal. L-Histidinol + NAD+ <=> L-Histidinal + NADH + H+ (R03012, EC 1.1.1.23). Catalysed by histidinol dehydrogenase: hisD (QUH67_03945).
10. L-Histidinal <=> L-Histidine. L-Histidinal + H2O + NAD+ <=> L-Histidine + NADH + H+ (R01163, EC 1.1.1.23). Catalysed by histidinol dehydrogenase: hisD.

Glyoxylate cycle (module M00012, complete in this genome)
1. Acetyl-CoA + Oxaloacetate <=> Citrate. Citrate + CoA <=> Acetyl-CoA + H2O + Oxaloacetate (R00351, EC 2.3.3.1). Catalysed by citrate synthase: QUH67_03225, QUH67_03230, gltA (QUH67_16740).
2. Citrate <=> cis-Aconitate. Citrate <=> cis-Aconitate + H2O (R01325, EC 4.2.1.3). Catalysed by aconitate hydratase A / 2-methylisocitrate dehydratase: acnA (QUH67_01885).
3. cis-Aconitate <=> Isocitrate. Isocitrate <=> cis-Aconitate + H2O (R01900, EC 4.2.1.3). Catalysed by aconitate hydratase A / 2-methylisocitrate dehydratase: acnA.
4. Isocitrate <=> Glyoxylate. Isocitrate <=> Succinate + Glyoxylate (R00479, EC 4.1.3.1). Catalysed by isocitrate/methylisocitrate lyase: QUH67_08525.
5. Acetyl-CoA + Glyoxylate <=> (S)-Malate. (S)-Malate + CoA <=> Acetyl-CoA + H2O + Glyoxylate (R00472, EC 2.3.3.9). Catalysed by malate synthase: QUH67_04985.
6. (S)-Malate <=> Oxaloacetate. (S)-Malate + NAD+ <=> Oxaloacetate + NADH + H+ (R00342, EC 1.1.1.37). Catalysed by malate dehydrogenase: mdh (QUH67_01935).

Threonine biosynthesis, aspartate => homoserine => threonine (module M00018, complete in this genome)
1. L-Aspartate <=> 4-Phospho-L-aspartate. ATP + L-Aspartate <=> ADP + 4-Phospho-L-aspartate (R00480, EC 2.7.2.4). Catalysed by aspartate kinase: QUH67_03065.
2. 4-Phospho-L-aspartate <=> L-Aspartate 4-semialdehyde. L-Aspartate 4-semialdehyde + Orthophosphate + NADP+ <=> 4-Phospho-L-aspartate + NADPH + H+ (R02291, EC 1.2.1.11). Catalysed by aspartate-semialdehyde dehydrogenase: QUH67_01705, QUH67_17390.
3. L-Aspartate 4-semialdehyde <=> L-Homoserine. L-Homoserine + NAD+ <=> L-Aspartate 4-semialdehyde + NADH + H+ (R01773, EC 1.1.1.3). Catalysed by homoserine dehydrogenase: QUH67_18920. Alternatively: L-Homoserine + NADP+ <=> L-Aspartate 4-semialdehyde + NADPH + H+ (R01775, EC 1.1.1.3). Catalysed by homoserine dehydrogenase: QUH67_18920.
4. L-Homoserine <=> O-Phospho-L-homoserine. ATP + L-Homoserine <=> ADP + O-Phospho-L-homoserine (R01771, EC 2.7.1.39). Catalysed by homoserine kinase type II: QUH67_31880.
5. O-Phospho-L-homoserine <=> L-Threonine. O-Phospho-L-homoserine + H2O <=> L-Threonine + Orthophosphate (R01466, EC 4.2.3.1). Catalysed by threonine synthase: thrC (QUH67_03555), QUH67_17000.

Lycopene biosynthesis, geranylgeranyl-PP => lycopene (module M00097, complete in this genome)
1. Geranylgeranyl diphosphate <=> Prephytoene diphosphate. 2 Geranylgeranyl diphosphate <=> Diphosphate + Prephytoene diphosphate (R02065, EC 2.5.1.32). Catalysed by 15-cis-phytoene synthase: QUH67_09795.
2. Prephytoene diphosphate <=> 15-cis-Phytoene. Prephytoene diphosphate <=> Diphosphate + 15-cis-Phytoene (R04218, EC 2.5.1.32). Catalysed by 15-cis-phytoene synthase: QUH67_09795.
3. 15-cis-Phytoene <=> 15,9'-dicis-Phytofluene. Reaction R09653.
4. 15,9'-dicis-Phytofluene <=> 9,15,9'-tricis-zeta-Carotene. Reaction R09654.
5. 9,15,9'-tricis-zeta-Carotene <=> 9,9'-dicis-zeta-Carotene. Reaction R09655.
6. 9,9'-dicis-zeta-Carotene <=> 7,9,9'-tricis-Neurosporene. Reaction R09656.
7. 7,9,9'-tricis-Neurosporene <=> 7,9,7',9'-tetracis-Lycopene. Reaction R09658.
8. 7,9,7',9'-tetracis-Lycopene <=> Lycopene. Reaction R07512.
9. From the product of step 2: 15-cis-Phytoene <=> all-trans-Phytofluene. 15-cis-Phytoene + Acceptor <=> all-trans-Phytofluene + Reduced acceptor (R09692, EC 1.3.99.28, 1.3.99.29, 1.3.99.31). Catalysed by phytoene desaturase: QUH67_09790.
10. all-trans-Phytofluene <=> all-trans-zeta-Carotene. all-trans-Phytofluene + Acceptor <=> all-trans-zeta-Carotene + Reduced acceptor (R04787, EC 1.3.99.28, 1.3.99.29, 1.3.99.31). Catalysed by phytoene desaturase: QUH67_09790.
11. all-trans-zeta-Carotene <=> all-trans-Neurosporene. all-trans-zeta-Carotene + Reduced acceptor + Oxygen <=> all-trans-Neurosporene + 2 H2O + Acceptor (R04798, EC 1.3.99.26, 1.3.99.28, 1.3.99.31). Catalysed by phytoene desaturase: QUH67_09790.
12. all-trans-Neurosporene <=> Lycopene. all-trans-Neurosporene + Reduced acceptor + Oxygen <=> Lycopene + Acceptor + 2 H2O (R04800, EC 1.3.99.26, 1.3.99.31). Catalysed by phytoene desaturase: QUH67_09790.

Pantothenate biosynthesis, valine/L-aspartate => pantothenate (module M00119, complete in this genome)
1. L-Valine <=> 3-Methyl-2-oxobutanoic acid. Reaction R01214 (QUH67_29900), as in step 5 of module M00019.
2. 3-Methyl-2-oxobutanoic acid <=> 2-Dehydropantoate. 5,10-Methylenetetrahydrofolate + 3-Methyl-2-oxobutanoic acid + H2O <=> Tetrahydrofolate + 2-Dehydropantoate (R01226, EC 2.1.2.11). Catalysed by 3-methyl-2-oxobutanoate hydroxymethyltransferase: panB (QUH67_20320).
3. 2-Dehydropantoate <=> (R)-Pantoate. (R)-Pantoate + NADP+ <=> 2-Dehydropantoate + NADPH + H+ (R02472, EC 1.1.1.169). Catalysed by 2-dehydropantoate 2-reductase: panE (QUH67_00920), QUH67_12710, QUH67_19545, QUH67_22040, QUH67_33095, QUH67_33205.
4. New starting compound: L-Aspartate <=> beta-Alanine. L-Aspartate <=> beta-Alanine + CO2 (R00489, EC 4.1.1.11). Catalysed by aspartate 1-decarboxylase: QUH67_22680.
5. (R)-Pantoate + beta-Alanine <=> Pantothenate. ATP + (R)-Pantoate + beta-Alanine <=> AMP + Diphosphate + Pantothenate (R02473, EC 6.3.2.1). Catalysed by pantoate--beta-alanine ligase: panC (QUH67_14920).

Spirilloxanthin biosynthesis, bacteria, lycopene => spirilloxanthin (module M01039, complete in this genome)
1. Lycopene <=> 1-Hydroxy-1,2-dihydrolycopene. Reaction R07519.
2. 1-Hydroxy-1,2-dihydrolycopene <=> 3,4-Dehydrorhodopin. 1-Hydroxy-1,2-dihydrolycopene + Acceptor <=> 3,4-Dehydrorhodopin + Reduced acceptor (R07520, EC 1.3.99.27). Catalysed by 1-hydroxycarotenoid 3,4-desaturase: crtI (QUH67_09815).
3. 3,4-Dehydrorhodopin <=> Anhydrorhodovibrin. 3,4-Dehydrorhodopin + S-Adenosyl-L-methionine <=> Anhydrorhodovibrin + S-Adenosyl-L-homocysteine (R07521, EC 2.1.1.210). Catalysed by demethylspheroidene O-methyltransferase: QUH67_09825.
4. Anhydrorhodovibrin <=> Rhodovibrin. Reaction R07522.
5. Rhodovibrin <=> Hydroxyspirilloxanthin (R07523, EC 1.3.99.27). Catalysed by 1-hydroxycarotenoid 3,4-desaturase: crtI.
6. Hydroxyspirilloxanthin <=> Spirilloxanthin. Hydroxyspirilloxanthin + S-Adenosyl-L-methionine <=> Spirilloxanthin + S-Adenosyl-L-homocysteine (R07524, EC 2.1.1.210). Catalysed by demethylspheroidene O-methyltransferase: QUH67_09825.

Tryptophan biosynthesis, chorismate => tryptophan (module M00023, complete in this genome)
1. Chorismate <=> Anthranilate. Reaction R00985 or R00986.
2. Anthranilate <=> N-(5-Phospho-D-ribosyl)anthranilate. N-(5-Phospho-D-ribosyl)anthranilate + Diphosphate <=> Anthranilate + 5-Phospho-alpha-D-ribose 1-diphosphate (R01073, EC 2.4.2.18). Catalysed by anthranilate phosphoribosyltransferase: trpD (QUH67_16865).
3. N-(5-Phospho-D-ribosyl)anthranilate <=> 1-(2-Carboxyphenylamino)-1-deoxy-D-ribulose 5-phosphate. Reaction R03509.
4. 1-(2-Carboxyphenylamino)-1-deoxy-D-ribulose 5-phosphate <=> Indoleglycerol phosphate. 1-(2-Carboxyphenylamino)-1-deoxy-D-ribulose 5-phosphate <=> Indoleglycerol phosphate + CO2 + H2O (R03508, EC 4.1.1.48). Catalysed by indole-3-glycerol phosphate synthase: trpC (QUH67_16860).
5. Indoleglycerol phosphate <=> L-Tryptophan. L-Serine + Indoleglycerol phosphate <=> L-Tryptophan + D-Glyceraldehyde 3-phosphate + H2O (R02722, EC 4.2.1.20). Catalysed by tryptophan synthase alpha chain: trpA (QUH67_00455); tryptophan synthase beta chain: trpB (QUH67_00460).

Leucine biosynthesis, 2-oxoisovalerate => 2-oxoisocaproate (module M00432, complete in this genome)
1. 3-Methyl-2-oxobutanoic acid + Acetyl-CoA <=> alpha-Isopropylmalate. alpha-Isopropylmalate + CoA <=> Acetyl-CoA + 3-Methyl-2-oxobutanoic acid + H2O (R01213, EC 2.3.3.13). Catalysed by 2-isopropylmalate synthase: cimA (QUH67_21935), QUH67_27680.
2. alpha-Isopropylmalate <=> (2R,3S)-3-Isopropylmalate. alpha-Isopropylmalate <=> 2-Isopropylmaleate + H2O (R03968, EC 4.2.1.33). Catalysed by 3-isopropylmalate/(R)-2-methylmalate dehydratase large subunit: leuC (QUH67_01780); 3-isopropylmalate/(R)-2-methylmalate dehydratase small subunit: leuD (QUH67_01740). Then: (2R,3S)-3-Isopropylmalate <=> 2-Isopropylmaleate + H2O (R04001, EC 4.2.1.33). Catalysed by 3-isopropylmalate/(R)-2-methylmalate dehydratase large subunit: leuC; 3-isopropylmalate/(R)-2-methylmalate dehydratase small subunit: leuD.
3. (2R,3S)-3-Isopropylmalate => 4-Methyl-2-oxopentanoate. Reaction R04426 then R01652.

Cysteine biosynthesis, serine => cysteine (module M00021, complete in this genome)
1. L-Serine <=> O-Acetyl-L-serine. L-Serine + Acetyl-CoA <=> O-Acetyl-L-serine + CoA (R00586, EC 2.3.1.30). Catalysed by serine O-acetyltransferase: QUH67_05495, QUH67_10855, QUH67_10865, cysE (QUH67_23855), cysE (QUH67_34290).
2. O-Acetyl-L-serine + Hydrogen sulfide <=> L-Cysteine. O-Acetyl-L-serine + Hydrogen sulfide <=> L-Cysteine + Acetate (R00897, EC 2.5.1.47). Catalysed by cysteine synthase: cysK (QUH67_17420), QUH67_18370.

Photorespiration (module M00532, partly present)
1. D-Ribulose 1,5-bisphosphate <=> 2-Phosphoglycolate + 3-Phospho-D-glycerate. D-Ribulose 1,5-bisphosphate + Oxygen <=> 3-Phospho-D-glycerate + 2-Phosphoglycolate (R03140, EC 4.1.1.39). Catalysed by ribulose-bisphosphate carboxylase large chain: QUH67_10025; ribulose-bisphosphate carboxylase small chain: QUH67_10030.
2. 2-Phosphoglycolate <=> Glycolate. 2-Phosphoglycolate + H2O <=> Glycolate + Orthophosphate (R01334, EC 3.1.3.18). Catalysed by phosphoglycolate phosphatase: QUH67_08995, QUH67_10280, QUH67_20395, QUH67_22070.
3. Glycolate + Oxygen <=> Glyoxylate + Hydrogen peroxide (R00475, EC 1.1.3.15). Catalysed by glycolate dehydrogenase FAD-linked subunit: QUH67_30315; glycolate dehydrogenase FAD-binding subunit: QUH67_30305; glycolate dehydrogenase iron-sulfur subunit: glcF (QUH67_30300).
4. Hydrogen peroxide <=> Oxygen. 2 Hydrogen peroxide <=> Oxygen + 2 H2O (R00009, EC 1.11.1.6). Catalysed by catalase: QUH67_25475, QUH67_31090.
5. From the product of step 3: Glyoxylate + L-Glutamate <=> 2-Oxoglutarate + Glycine. Glycine + 2-Oxoglutarate <=> Glyoxylate + L-Glutamate (R00372, EC 2.6.1.44, 2.6.1.-). Catalysed by alanine-glyoxylate transaminase / serine-glyoxylate transaminase / serine-pyruvate transaminase: QUH67_02340, QUH67_11590; 2-aminoadipate transaminase: QUH67_09380.
  Alternative to step 5: Glyoxylate => Glycine. L-Alanine + Glyoxylate <=> Pyruvate + Glycine (R00369, EC 2.6.1.44, 2.6.1.-). Catalysed by alanine-glyoxylate transaminase / serine-glyoxylate transaminase / serine-pyruvate transaminase: QUH67_02340, QUH67_11590; 2-aminoadipate transaminase: QUH67_09380.
6. Glycine <=> L-Serine. 5,10-Methylenetetrahydrofolate + Glycine + H2O <=> Tetrahydrofolate + L-Serine (R00945, EC 2.1.2.1). Catalysed by glycine hydroxymethyltransferase: glyA (QUH67_15610).
7. L-Serine + Glyoxylate <=> Hydroxypyruvate + Glycine (R00588, EC 2.6.1.45). Catalysed by alanine-glyoxylate transaminase / serine-glyoxylate transaminase / serine-pyruvate transaminase: QUH67_02340, QUH67_11590.
8. Hydroxypyruvate <=> D-Glycerate. D-Glycerate + NAD+ <=> Hydroxypyruvate + NADH + H+ (R01388, EC 1.1.1.26, 1.1.1.81). Catalysed by glyoxylate reductase: QUH67_00320; glyoxylate/hydroxypyruvate reductase: QUH67_05395, QUH67_12780, QUH67_22450. Alternatively: D-Glycerate + NADP+ <=> Hydroxypyruvate + NADPH + H+ (R01392, EC 1.1.1.79, 1.1.1.81). Catalysed by glyoxylate/hydroxypyruvate reductase: QUH67_05395, QUH67_12780, QUH67_22450.
9. D-Glycerate <=> 3-Phospho-D-glycerate. Reaction R01514.
10. From the product of step 7: Glycine <=> Ammonia. Glycine + Tetrahydrofolate + NAD+ <=> 5,10-Methylenetetrahydrofolate + Ammonia + CO2 + NADH + H+ (R01221, EC 1.4.1.27). Catalysed by glycine cleavage system P protein (glycine dehydrogenase): gcvP (QUH67_24725); dihydrolipoyl dehydrogenase: lpdA (QUH67_01975), lpdA (QUH67_16995); glycine cleavage system T protein (aminomethyltransferase): gcvT (QUH67_24715); glycine cleavage system H protein: gcvH (QUH67_24720).

Heme biosynthesis, plants and bacteria, glutamate => heme (module M00121, partly present)
1. L-Glutamate <=> L-Glutamyl-tRNA(Glu). tRNA(Glu) + L-Glutamate + ATP <=> L-Glutamyl-tRNA(Glu) + Diphosphate + AMP (R05578, EC 6.1.1.17). Catalysed by glutamyl-tRNA synthetase: gltX (QUH67_16745).
2. L-Glutamyl-tRNA(Glu) <=> (S)-4-Amino-5-oxopentanoate. Reaction R04109.
3. (S)-4-Amino-5-oxopentanoate <=> 5-Aminolevulinate. 5-Aminolevulinate <=> (S)-4-Amino-5-oxopentanoate (R02272, EC 5.4.3.8). Catalysed by glutamate-1-semialdehyde 2,1-aminomutase: QUH67_10245, QUH67_25845, QUH67_27045, QUH67_28520.
4. 5-Aminolevulinate <=> Porphobilinogen. 2 5-Aminolevulinate <=> Porphobilinogen + 2 H2O (R00036, EC 4.2.1.24). Catalysed by porphobilinogen synthase: hemB (QUH67_15580).
5. Porphobilinogen <=> Hydroxymethylbilane. 4 Porphobilinogen + H2O <=> Hydroxymethylbilane + 4 Ammonia (R00084, EC 2.5.1.61). Catalysed by hydroxymethylbilane synthase: hemC (QUH67_09270).
6. Hydroxymethylbilane <=> Uroporphyrinogen III. Hydroxymethylbilane <=> Uroporphyrinogen III + H2O (R03165, EC 4.2.1.75). Catalysed by uroporphyrinogen-III synthase: QUH67_01310, QUH67_25725.
7. Uroporphyrinogen III <=> Coproporphyrinogen III. Uroporphyrinogen III <=> Coproporphyrinogen III + 4 CO2 (R03197, EC 4.1.1.37). Catalysed by uroporphyrinogen decarboxylase: hemE (QUH67_28865).
8. Coproporphyrinogen III <=> Protoporphyrinogen IX. Coproporphyrinogen III + Oxygen <=> Protoporphyrinogen IX + 2 CO2 + 2 H2O (R03220, EC 1.3.3.3). Catalysed by coproporphyrinogen III oxidase: hemF (QUH67_08640), hemF (QUH67_09800). Alternatively: Coproporphyrinogen III + 2 S-Adenosyl-L-methionine <=> Protoporphyrinogen IX + 2 CO2 + 2 L-Methionine + 2 5'-Deoxyadenosine (R06895, EC 1.3.98.3). Catalysed by oxygen-independent coproporphyrinogen III oxidase: hemN (QUH67_10370).
9. Protoporphyrinogen IX => Protoporphyrin. Protoporphyrinogen IX + 3 Acceptor <=> Protoporphyrin + 3 Reduced acceptor (R12605, EC 1.3.99.-). Catalysed by protoporphyrinogen IX oxidase: hemJ (QUH67_01140), QUH67_04720.
10. Protoporphyrin <=> Heme. Protoporphyrin + Fe2+ <=> Heme + 2 H+ (R00310, EC 4.98.1.1). Catalysed by protoporphyrin/coproporphyrin ferrochelatase: hemH (QUH67_30820).

C5 isoprenoid biosynthesis, non-mevalonate pathway (module M00096, partly present)
1. D-Glyceraldehyde 3-phosphate + Pyruvate <=> 1-Deoxy-D-xylulose 5-phosphate. Pyruvate + D-Glyceraldehyde 3-phosphate <=> 1-Deoxy-D-xylulose 5-phosphate + CO2 (R05636, EC 2.2.1.7). Catalysed by 1-deoxy-D-xylulose-5-phosphate synthase: dxs (QUH67_09530).
2. 1-Deoxy-D-xylulose 5-phosphate <=> 2-C-Methyl-D-erythritol 4-phosphate. 2-C-Methyl-D-erythritol 4-phosphate + NADP+ <=> 1-Deoxy-D-xylulose 5-phosphate + NADPH + H+ (R05688, EC 1.1.1.267). Catalysed by 1-deoxy-D-xylulose-5-phosphate reductoisomerase: dxr (QUH67_16695).
3. 2-C-Methyl-D-erythritol 4-phosphate <=> 4-(Cytidine 5'-diphospho)-2-C-methyl-D-erythritol. 2-C-Methyl-D-erythritol 4-phosphate + CTP <=> 4-(Cytidine 5'-diphospho)-2-C-methyl-D-erythritol + Diphosphate (R05633, EC 2.7.7.60). Catalysed by 2-C-methyl-D-erythritol 4-phosphate cytidylyltransferase / 2-C-methyl-D-erythritol 2,4-cyclodiphosphate synthase: QUH67_18225.
4. 4-(Cytidine 5'-diphospho)-2-C-methyl-D-erythritol <=> 2-Phospho-4-(cytidine 5'-diphospho)-2-C-methyl-D-erythritol. 4-(Cytidine 5'-diphospho)-2-C-methyl-D-erythritol + ATP <=> 2-Phospho-4-(cytidine 5'-diphospho)-2-C-methyl-D-erythritol + ADP (R05634, EC 2.7.1.148). Catalysed by 4-diphosphocytidyl-2-C-methyl-D-erythritol kinase: QUH67_08870.
5. 2-Phospho-4-(cytidine 5'-diphospho)-2-C-methyl-D-erythritol <=> 2-C-Methyl-D-erythritol 2,4-cyclodiphosphate. 2-Phospho-4-(cytidine 5'-diphospho)-2-C-methyl-D-erythritol <=> 2-C-Methyl-D-erythritol 2,4-cyclodiphosphate + CMP (R05637, EC 4.6.1.12). Catalysed by 2-C-methyl-D-erythritol 4-phosphate cytidylyltransferase / 2-C-methyl-D-erythritol 2,4-cyclodiphosphate synthase: QUH67_18225.
6. 2-C-Methyl-D-erythritol 2,4-cyclodiphosphate <=> 1-Hydroxy-2-methyl-2-butenyl 4-diphosphate. 2-C-Methyl-D-erythritol 2,4-cyclodiphosphate + 2 Reduced ferredoxin <=> 1-Hydroxy-2-methyl-2-butenyl 4-diphosphate + H2O + 2 Oxidized ferredoxin (R08689, EC 1.17.7.1). Catalysed by (E)-4-hydroxy-3-methylbut-2-enyl-diphosphate synthase: ispG (QUH67_33975). Alternatively: 1-Hydroxy-2-methyl-2-butenyl 4-diphosphate + H2O + Oxidized flavodoxin <=> 2-C-Methyl-D-erythritol 2,4-cyclodiphosphate + Reduced flavodoxin (R10859, EC 1.17.7.3). Catalysed by (E)-4-hydroxy-3-methylbut-2-enyl-diphosphate synthase: ispG.
7. 1-Hydroxy-2-methyl-2-butenyl 4-diphosphate <=> Isopentenyl diphosphate. 1-Hydroxy-2-methyl-2-butenyl 4-diphosphate + 2 Reduced ferredoxin + 2 H+ <=> Isopentenyl diphosphate + 2 Oxidized ferredoxin + H2O (R05884, EC 1.17.7.4). Catalysed by 4-hydroxy-3-methylbut-2-en-1-yl diphosphate reductase: ispH (QUH67_11965), ispH (QUH67_31885).
8. Isopentenyl diphosphate <=> Dimethylallyl diphosphate. Reaction R01123.

Lysine biosynthesis, DAP aminotransferase pathway, aspartate => lysine (module M00527, partly present)
1. L-Aspartate <=> 4-Phospho-L-aspartate. Reaction R00480 (QUH67_03065), as in step 1 of module M00018.
2. 4-Phospho-L-aspartate <=> L-Aspartate 4-semialdehyde. Reaction R02291 (QUH67_01705, QUH67_17390), as in step 2 of module M00018.
3. L-Aspartate 4-semialdehyde <=> (2S,4S)-4-Hydroxy-2,3,4,5-tetrahydrodipicolinate. L-Aspartate 4-semialdehyde + Pyruvate <=> (2S,4S)-4-Hydroxy-2,3,4,5-tetrahydrodipicolinate + H2O (R10147, EC 4.3.3.7). Catalysed by 4-hydroxy-tetrahydrodipicolinate synthase: dapA (QUH67_05995), QUH67_06885, QUH67_07040, QUH67_14380, dapA (QUH67_15335), QUH67_15735.
4. (2S,4S)-4-Hydroxy-2,3,4,5-tetrahydrodipicolinate <=> 2,3,4,5-Tetrahydrodipicolinate. 2,3,4,5-Tetrahydrodipicolinate + NAD+ + H2O <=> (2S,4S)-4-Hydroxy-2,3,4,5-tetrahydrodipicolinate + NADH + H+ (R04198, EC 1.17.1.8). Catalysed by 4-hydroxy-tetrahydrodipicolinate reductase: dapB (QUH67_00770). Alternatively: 2,3,4,5-Tetrahydrodipicolinate + NADP+ + H2O <=> (2S,4S)-4-Hydroxy-2,3,4,5-tetrahydrodipicolinate + NADPH + H+ (R04199, EC 1.17.1.8). Catalysed by 4-hydroxy-tetrahydrodipicolinate reductase: dapB.
5. 2,3,4,5-Tetrahydrodipicolinate <=> LL-2,6-Diaminoheptanedioate. Reaction R07613.
6. LL-2,6-Diaminoheptanedioate <=> meso-2,6-Diaminoheptanedioate (R02735, EC 5.1.1.7). Catalysed by diaminopimelate epimerase: dapF (QUH67_01830).
7. meso-2,6-Diaminoheptanedioate <=> L-Lysine. meso-2,6-Diaminoheptanedioate <=> L-Lysine + CO2 (R00451, EC 4.1.1.20). Catalysed by diaminopimelate decarboxylase: QUH67_22285, lysA (QUH67_31455).

Siroheme biosynthesis, glutamyl-tRNA => siroheme (module M00846, partly present)
1. L-Glutamyl-tRNA(Glu) <=> (S)-4-Amino-5-oxopentanoate. Reaction R04109.
2. (S)-4-Amino-5-oxopentanoate <=> 5-Aminolevulinate. Reaction R02272 (QUH67_10245, QUH67_25845, QUH67_27045, QUH67_28520), as in step 3 of module M00121.
3. 5-Aminolevulinate <=> Porphobilinogen. Reaction R00036 (hemB), as in step 4 of module M00121.
4. Porphobilinogen <=> Hydroxymethylbilane. Reaction R00084 (hemC), as in step 5 of module M00121.
5. Hydroxymethylbilane <=> Uroporphyrinogen III. Reaction R03165 (QUH67_01310, QUH67_25725), as in step 6 of module M00121.
6. Uroporphyrinogen III <=> Precorrin 2. 2 S-Adenosyl-L-methionine + Uroporphyrinogen III <=> 2 S-Adenosyl-L-homocysteine + Precorrin 2 (R03194, EC 2.1.1.107). Catalysed by uroporphyrin-III C-methyltransferase / precorrin-2 dehydrogenase / sirohydrochlorin ferrochelatase: cysG (QUH67_05000); uroporphyrin-III C-methyltransferase: cobA (QUH67_09085).
7. Precorrin 2 <=> Sirohydrochlorin. Precorrin 2 + NAD+ <=> Sirohydrochlorin + NADH + H+ (R03947, EC 1.3.1.76). Catalysed by uroporphyrin-III C-methyltransferase / precorrin-2 dehydrogenase / sirohydrochlorin ferrochelatase: cysG.
8. Sirohydrochlorin <=> Siroheme. Siroheme + 2 H+ <=> Fe2+ + Sirohydrochlorin (R02864, EC 4.99.1.4). Catalysed by uroporphyrin-III C-methyltransferase / precorrin-2 dehydrogenase / sirohydrochlorin ferrochelatase: cysG.

Ubiquinone biosynthesis, prokaryotes, chorismate (+ polyprenyl-PP) => ubiquinol (module M00117, partly present)
1. Chorismate <=> 4-Hydroxybenzoate. Reaction R01302.
2. 4-Hydroxybenzoate + all-trans-Polyprenyl diphosphate <=> 4-Hydroxy-3-polyprenylbenzoate. all-trans-Polyprenyl diphosphate + 4-Hydroxybenzoate <=> 4-Hydroxy-3-polyprenylbenzoate + Diphosphate (R05000, EC 2.5.1.39). Catalysed by 4-hydroxybenzoate polyprenyltransferase: ubiA (QUH67_30190).
3. 4-Hydroxy-3-polyprenylbenzoate <=> 2-Polyprenylphenol. Reaction R04985.
4. 2-Polyprenylphenol <=> 2-Polyprenyl-6-hydroxyphenol. Reaction R08768.
5. 2-Polyprenyl-6-hydroxyphenol <=> 2-Polyprenyl-6-methoxyphenol. 2-Polyprenyl-6-hydroxyphenol + S-Adenosyl-L-methionine <=> 2-Polyprenyl-6-methoxyphenol + S-Adenosyl-L-homocysteine (R08769, EC 2.1.1.222). Catalysed by 2-polyprenyl-6-hydroxyphenyl methylase / 3-demethylubiquinone-9 3-methyltransferase: ubiG (QUH67_03075).
6. 2-Polyprenyl-6-methoxyphenol <=> 2-Methoxy-6-all-trans-polyprenyl-1,4-benzoquinol. 2-Polyprenyl-6-methoxyphenol + Oxygen <=> 2-Methoxy-6-all-trans-polyprenyl-1,4-benzoquinol + H2O (R12658, EC 1.14.13.-). Catalysed by 2-octaprenyl-6-methoxyphenol hydroxylase: QUH67_00990.
7. 2-Methoxy-6-all-trans-polyprenyl-1,4-benzoquinol <=> 5-Methoxy-2-methyl-3-(all-trans-polyprenyl)benzene-1,4-diol. S-Adenosyl-L-methionine + 2-Methoxy-6-all-trans-polyprenyl-1,4-benzoquinol <=> S-Adenosyl-L-homocysteine + 5-Methoxy-2-methyl-3-(all-trans-polyprenyl)benzene-1,4-diol (R09737, EC 2.1.1.201). Catalysed by demethylmenaquinone methyltransferase / 2-methoxy-6-polyprenyl-1,4-benzoquinol methylase: ubiE (QUH67_00375).
8. 5-Methoxy-2-methyl-3-(all-trans-polyprenyl)benzene-1,4-diol <=> 3-Demethylubiquinol. Reaction R12067.
9. 3-Demethylubiquinol <=> Ubiquinol. S-Adenosyl-L-methionine + 3-Demethylubiquinol <=> S-Adenosyl-L-homocysteine + Ubiquinol (R12657, EC 2.1.1.64). Catalysed by 2-polyprenyl-6-hydroxyphenyl methylase / 3-demethylubiquinone-9 3-methyltransferase: ubiG.

Trehalose biosynthesis, D-glucose-1P => trehalose (module M00565, partly present)
1. D-Glucose 1-phosphate <=> ADP-glucose. Reaction R00948.
